AGORA2 Staphylococcus aureus M1291: CoA synthesis
Organism: Staphylococcus aureus M1291
11 reactions and 10 genes.

1. acyl-carrier protein synthase (ACPS1), EC 2.7.8.7
   apoprotein + Coenzyme A => acyl carrier protein + proton + adenosine 3,5-bismonophosphate(4-)  (cytosol)
   Genes: U7M_RS13890

2. 3-methyl-2-oxobutanoate hydroxymethyltransferase (MOHMT), EC 2.1.2.11
   3-methyl-2-oxobutanoate + Water + 5,10-Methylenetetrahydrofolate => 2-Dehydropantoate + 5,6,7,8-Tetrahydrofolate  (cytosol)
   Genes: 1158484.3.2476.peg

3. 2-dehydropantoate 2-reductase (DPR), EC 1.1.1.169
   2-Dehydropantoate + proton + Nicotinamide adenine dinucleotide phosphate - reduced => Nicotinamide adenine dinucleotide phosphate + (R)-Pantoate  (cytosol)
   Genes: 1158484.3.2324.peg or 1158484.3.2477.peg

4. pantothenate synthase (PANTS), EC 6.3.2.1
   beta-alanine + ATP + (R)-Pantoate => AMP + proton + (R)-Pantothenate + Diphosphate  (cytosol)
   Genes: 1158484.3.2475.peg

5. Pantothenate Kinase (PNTK), EC 2.7.1.33
   ATP + (R)-Pantothenate => D-4-Phosphopantothenate + ADP + proton  (cytosol)
   Genes: 1158484.3.2014_8.peg

6. Phosphopantothenate-Cysteine Ligase (PPNCL3), EC 6.3.2.-, 6.3.2.5
   D-4-Phosphopantothenate + ATP + L-cysteine => N-((R)-4-Phosphopantothenoyl)-L-cysteine + AMP + proton + Diphosphate  (cytosol)
   Genes: U7M_RS09560

7. Phosphopantothenoylcysteine Decarboxylase (PPCDC), EC 4.1.1.36
   N-((R)-4-Phosphopantothenoyl)-L-cysteine + proton => Carbon dioxide + Pantetheine 4-phosphate  (cytosol)
   Genes: 1158484.3.1107.peg

8. Phosphopantetheine Adenylyltransferase (Ec 2.7.7.3) (PTPAT)
   ATP + proton + Pantetheine 4-phosphate => Dephospho-CoA + Diphosphate  (cytosol)
   Genes: 1158484.3.985_15.peg

9. Dephospho Coenzyme A Kinase (DPCOAK), EC 2.7.1.24
   ATP + Dephospho-CoA => ADP + Coenzyme A + proton  (cytosol)
   Genes: 1158484.3.1594_12.peg

10. ATP:Pantothenate 4-Phosphotransferase (r0578), EC 2.7.1.33
   ATP + pantetheine <=> ADP + proton + Pantetheine 4-phosphate  (cytosol)
   Genes: 1158484.3.2014_8.peg

11. (R)-4-Phosphopantothenate:L-Cysteine Ligase Ec:6.3.2.5 (r0671)
   D-4-Phosphopantothenate + CTP + L-cysteine => N-((R)-4-Phosphopantothenoyl)-L-cysteine + CMP + proton + Diphosphate  (cytosol)
   Genes: 1158484.3.1107.peg